1262929.0 (lanl/friendlyNets): Terpenoid backbone biosynthesis
Organism: Prevotella sp. CAG:520
14 reactions and 5 genes.
The model file names no subsystems; reactions are grouped by the subsystem or pathway that their identifiers have in BiGG, VMH, KEGG or MetaCyc, so a group may be only a fragment of its pathway.

- 2-C-methyl-D-erythritol4-phosphate + NADP <-> 1-deoxy-D-xylulose5-phosphate + NADPH + H+ in the cytosol. 1-Deoxy-D-xylulose-5-phosphate isomeroreductase (EC 1.1.1.267), encoded by CDB05878.1.
- CTP + 2-C-methyl-D-erythritol4-phosphate -> PPi + 4--cytidine5-diphospho-2-C-methyl-D-erythritol in the cytosol. CTP: 2-C-Methyl-D-erythritol 4-phosphate cytidylyltransferase (EC 2.7.7.60), no gene assigned.
- 4--cytidine5-diphospho-2-C-methyl-D-erythritol + ATP -> ADP + H+ + 2-phospho-4--cytidine5-diphospho-2-C-methyl-D-erythritol in the cytosol. ATP:4-(Cytidine 5'-diphospho)-2-C-methyl-D-erythritol 2-phosphotransferase (EC 2.7.1.148), encoded by CDB05164.1.
- 2-phospho-4--cytidine5-diphospho-2-C-methyl-D-erythritol <-> 2-C-methyl-D-erythritol2-4-cyclodiphosphate + CMP in the cytosol. 2-Phospho-4-(cytidine 5'-diphospho)-2-C-methyl-D-erythritol CMP-lyase (cyclizing) (EC 4.6.1.12), encoded by CDB04162.1.
- 2 H+ + 2-C-methyl-D-erythritol2-4-cyclodiphosphate + 2 Reducedferredoxin -> H2O + 1-Hydroxy-2-methyl-2-butenyl 4-diphosphate + 2 Oxidizedferredoxin in the cytosol. (E)-4-hydroxy-3-methylbut-2-en-1-yl-diphosphate:oxidized ferredoxinoxidoreductase (hydrating) (EC 1.17.7.1), no gene assigned.
- 1-Hydroxy-2-methyl-2-butenyl 4-diphosphate + NADH + H+ -> DMAPP + H2O + NAD in the cytosol. 1-hydroxy-2-methyl-2-(E)-butenyl 4-diphosphate reductase (dmpp) (EC 1.17.1.2), encoded by CDB04981.1.
- Isopentenyldiphosphate + DMAPP -> Geranyldiphosphate + PPi + H+ in the cytosol. Dimethylallyl-diphosphate:isopentenyl-diphosphate (EC 2.5.1.1), no gene assigned.
- Isopentenyldiphosphate + Geranyldiphosphate -> PPi + H+ + Farnesyldiphosphate in the cytosol. Geranyl-diphosphate:isopentenyl-diphosphate geranyltrans-transferase (EC 2.5.1.10), no gene assigned.
- Isopentenyldiphosphate + Farnesyldiphosphate -> Geranylgeranyl diphosphate + PPi + H+ in the cytosol. trans,trans-Farnesyl-diphosphate:isopentenyl-diphosphate farnesyltranstransferase (EC 2.5.1.29), encoded by CDB03953.1.
- 4 Isopentenyldiphosphate + Farnesyldiphosphate -> 4 PPi + 4 H+ + all-trans-Heptaprenyl diphosphate in the cytosol. (2E,6E)-farnesyl-diphosphate:isopentenyl-diphosphate farnesyltranstransferase (adding 4 isopentenyl units) (EC 2.5.1.30), no gene assigned.
- NADPH + H+ + 1-Hydroxy-2-methyl-2-butenyl 4-diphosphate -> H2O + NADP + Isopentenyldiphosphate in the cytosol. isopentenyl-diphosphate:NAD(P)+ oxidoreductase (EC 1.17.1.2), encoded by CDB04981.1.
- 7 Isopentenyldiphosphate + trans,trans,cis-Geranylgeranyl diphosphate -> 7 PPi + 7 H+ + Bactoprenyl diphosphate in the cytosol. (2E,6E)-farnesyl-diphosphate:isopentenyl-diphosphate cistransferase (adding 8 isopentenyl units) (EC 2.5.1.31), no gene assigned.
- Protein C-terminal S-farnesyl-L-cysteine methyl ester + S-Adenosyl-homocysteine -> Protein C-terminal S-farnesyl-L-cysteine + S-Adenosyl-L-methionine in the cytosol. S-Adenosyl-L-methionine:protein-C-terminal-S-farnesyl-L-cysteine O-methyltransferase (EC 2.1.1.100), no gene assigned.
- H+ + Methanol + Protein C-terminal S-farnesyl-L-cysteine -> H2O + Protein C-terminal S-farnesyl-L-cysteine methyl ester in the cytosol. prenylcycteine methylesterase (EC 3.1.1.-), no gene assigned.

Genes: CDB03953.1, CDB05878.1, CDB04162.1, CDB05164.1, CDB04981.1